Lipopolysaccharide biosynthesis in Campylobacter fetus subsp. fetus 82-40
Subsystem of 360106.6 (emmamglass/PATHGENN), a genome-scale metabolic model of Campylobacter fetus subsp. fetus 82-40. It holds 19 reactions and 18 genes.
The model file names no subsystems; reactions are grouped by the subsystem or pathway that their identifiers have in BiGG, VMH, KEGG or MetaCyc, so a group may be only a fragment of its pathway.
Identifiers like cff:CFF8240_1337 are KEGG genes, often of other species, which seem to stand in for this genome's matching genes.

reaction | equation | compartment | EC | gene rule | PMID
rxn32365_c: 2-Dehydro-3-deoxy-D-octonate-8-phosphate | D-Arabinose5-phosphate + H2O + Phosphoenolpyruvate -> 3-Deoxy-D-manno-octulosonate8-phosphate + Phosphate | cytosol | 2.5.1.55, 4.1.2.16 | cff:CFF8240_1337 | -
rxn32076_c: 3-Deoxy-Manno-Octulosonate-8-Phosphatase | H2O + 3-Deoxy-D-manno-octulosonate8-phosphate -> Phosphate + KDO | cytosol | 3.1.3.45 | cff:CFF8240_1188 | -
rxn02405_c: CTP:3-deoxy-D-manno-octulosonate cytidylyltransferase | KDO + CTP -> CMP-KDO + PPi + H+ | cytosol | 2.7.7.38 | cff:CFF8240_1083 | -
rxn03439_c: Cmp-3-Deoxy-D-Manno-Oct-2-Ulosonate:(Kdo)-Lipid Iva 3-Deoxy-D-Manno-Oct-2-Ulosonate Transferase | CMP-KDO + KDO-lipid IV(A) <-> kdo2-lipid iva + CMP + H+ | cytosol | 2.4.99.13 | hor:Hore_18890 or gdj:Gdia_3122 or hhl:Halha_2401 or cfz:CSG_9510 | -
rxn20026_c: LAUROYLACYLTRAN-RXN | kdo2-lipid iva + Dodecanoyl-ACP <-> Lauroyl-KDO2-lipid IV(A) + ACP | cytosol | 2.3.1.-, 2.3.1.241 | cff:CFF8240_1400 | -
rxn06729_c: (R)-3-Hydroxytetradecanoly-[Acyl-Carrier-Protein]:Udp-N-Acetyl-Glucosamine 3-O-(3-Hydroxytetradecanoyl)Transferase | UDP-N-acetylglucosamine + H+ + HMA <-> UDP-3-O-(beta-hydroxymyristoyl)-N-acetylglucosamine + ACP | cytosol | 2.3.1.129 | cff:CFF8240_0315 | -
rxn31098_c: LpxC deacetylase | UDP-3-O-(beta-hydroxymyristoyl)-N-acetylglucosamine + H2O <-> Acetate + UDP-3-O-(beta-hydroxymyristoyl)-D-glucosamine | cytosol | 3.5.1.108 | cff:CFF8240_1497 | -
rxn06723_c: (3R)-3-Hydroxymyristoyl-[Acyl-Carrier Protein]:Udp-3-O-[(3R)-3-Hydroxymyristoyl]-Alpha-D-Glucosamine N-Acetyltransferase | UDP-2,3-bis(3-hydroxytetradecanoyl)glucosamine + ACP <-> UDP-3-O-(beta-hydroxymyristoyl)-D-glucosamine + HMA | cytosol | 2.3.1.191 | cff:CFF8240_0818 | -
rxn03182_c: Cmp-3-Deoxy-D-Manno-Oct-2-Ulosonate:Lipid Iva 3-Deoxy-D-Manno-Oct-2-Ulosonate Transferase | Lipid IV(A) + CMP-KDO <-> KDO-lipid IV(A) + CMP + H+ | cytosol | 2.4.99.12 | hor:Hore_18890 or gdj:Gdia_3122 or hhl:Halha_2401 or cfz:CSG_9510 | -
rxn20046_c: Udp-2,3-Diacylglucosamine Pyrophosphatase | UDP-2,3-bis(3-hydroxytetradecanoyl)glucosamine + H2O -> Lipid X + 2 H+ + UMP | cytosol | 3.6.1.54 | cff:CFF8240_0329 | -
rxn03159_c: Udp-2,3-Bis(3-Hydroxytetradecanoyl)Glucosamine:2,3-Bis-(3-Hydroxytetradecanoyl)-Alpha-D-Glucosaminyl-1-Phosphate 2,3-Bis(3-Hydroxytetradecanoyl)-Glucosaminyltransferase | UDP-2,3-bis(3-hydroxytetradecanoyl)glucosamine + Lipid X <-> Lipid A disaccharide + UDP | cytosol | 2.4.1.182 | cff:CFF8240_0326 | -
rxn27286_c: Lipid-A 4'-Kinase | Lipid A disaccharide + ATP <-> ADP + H+ + Lipid IV(A) | cytosol | 2.7.1.130 | cff:CFF8240_1080 | -
rxn13947_c: sedoheptulose 7-phosphate isomerase | Sedoheptulose7-phosphate <-> D-Glycero-D-manno-heptose7-phosphate | cytosol | 5.3.1.28 | cff:CFF8240_1410 | -
rxn13941_c: D-glycero-D-manno-heptose 7-phosphate kinase | D-Glycero-D-manno-heptose7-phosphate + ATP <-> D-Glycero-D-manno-heptose1-7-bisphosphate + ADP + H+ | cytosol | 2.7.1.167 | cff:CFF8240_1413 | -
rxn03919_c: D-Glycero-Beta-D-Manno-Heptose 1,7-Bisphosphate 7-Phosphohydrolase | H2O + D-Glycero-D-manno-heptose1-7-bisphosphate <-> Phosphate + D-Glycero-D-manno-heptose1-phosphate | cytosol | 3.1.3.82 | cff:CFF8240_1415 | -
rxn13940_c: D-glycero-D-manno-hepose 1-phosphate adenyltransferase | D-Glycero-D-manno-heptose1-phosphate + ATP -> PPi + ADP-D-glycero-D-manno-heptose | cytosol | 2.7.7.70 | cff:CFF8240_1413 | -
rxn03511_c: ADP-D-glycero-D-manno-heptose 6-epimerase | ADP-D-glycero-D-manno-heptose <-> ADP-L-glycero-D-manno-heptose | cytosol | 5.1.3.20 | cff:CFF8240_1414 | -
rxn16611_c: D-glycero-alpha-D-manno-heptose 7-phosphate aldose-ketose-isomerase | Sedoheptulose7-phosphate <-> (5R)-5-[(1R)-1-hydroxy-2-(phosphonatooxy)ethyl]-alpha-D-lyxopyranose | cytosol | 5.3.1.28 | cff:CFF8240_1410 | -
rxn16613_c: D-Glycero-Alpha-D-Manno-Heptose 1,7-Bisphosphate 7-Phosphohydrolase | (5R)-5-[(1R)-1-hydroxy-2-(phosphonatooxy)ethyl]-1-O-phosphonato-alpha-D-lyxopyranose + H2O <-> 1-O-phosphonato-D-glycero-alpha-D-manno-heptopyranose + Phosphate | cytosol | 3.1.3.83 | cff:CFF8240_1415 | -